One subsystem of Path2Models BMID000000142454, a genome-scale metabolic model of Escherichia coli O44:H18 (strain 042 / EAEC): 22 reactions and 46 genes.
The model assigns no subsystems; reactions are grouped by the KEGG pathway of their KEGG reaction, so a group may be only a fragment of its pathway. Arrows are two-way because the pipeline did not curate directions.

reaction | equation | compartment | EC | gene rule | PMID
L-Glutamate:ammonia ligase (ADP-forming) | H(+) + L-glutamine zwitterion + ADP + phosphate <=> NH4(+) + ATP + L-glutamate | intracellular | 6.3.1.2 | EC042_4243 or EC042_0524 or EC042_1657 or MetaCyc_GCV7_4305_MONOMER | -
L-Glutamate:NADP+ oxidoreductase (transaminating) | H(+) + 2-oxoglutarate + L-glutamine zwitterion + NADPH <=> NADP(+) + 2 L-glutamate | intracellular | 1.4.1.13 | EC042_3502 or EC042_3503 or EC042_1926 or EC042_0702 or MetaCyc_GCV7_3541_MONOMER or MetaCyc_GCV7_3540_MONOMER | -
L-glutamate:NAD+ oxidoreductase (transaminating) | H(+) + NADH(2-) + 2-oxoglutarate + L-glutamine zwitterion <=> NAD(+) + 2 L-glutamate | intracellular | 1.4.1.14 | EC042_3502 or EC042_3503 or EC042_1926 or EC042_0702 | -
L-Glutamate:NADP+ oxidoreductase (deaminating) | H2O + NADP(+) + L-glutamate <=> H(+) + NH4(+) + 2-oxoglutarate + NADPH | intracellular | 1.4.1.13, 1.4.1.2, 1.4.1.3, 1.4.1.4 | EC042_1926 or EC042_3502 or EC042_3503 or MetaCyc_GCV7_3541_MONOMER or MetaCyc_GCV7_1939_MONOMER or MetaCyc_GCV7_3540_MONOMER | -
L-glutamate:NAD+ oxidoreductase (deaminating) | H2O + NAD(+) + L-glutamate <=> H(+) + NADH(2-) + NH4(+) + 2-oxoglutarate | intracellular | 1.4.1.2, 1.4.1.3, 1.4.1.4 | EC042_1926 or EC042_3502 or EC042_3503 | -
NIRBD-RXN.c | 5 H(+) + 3 NADH(2-) + nitrite <=> NH4(+) + 2 H2O + 3 NAD(+) | intracellular | 1.6.6.-, 1.7.1.4 | EC042_3627 or EC042_3628 or EC042_4441 | -
nitrite:NAD+ oxidoreductase | H(+) + NADH(2-) + nitrate <=> nitrite + H2O + NAD(+) | intracellular | 1.17.3.2, 1.7.1.1, 1.7.1.2 | EC042_1282 or EC042_1283 or EC042_1284 or EC042_1285 or EC042_1594 or EC042_1595 or EC042_1596 or EC042_1597 or EC042_2444 or EC042_2447 | -
ammonia:NAD+ oxidoreductase | 2 H(+) + NADH(2-) + hydroxylamine <=> NH4(+) + H2O + NAD(+) | intracellular | 1.7.1.10, 1.7.99.1 | MetaCyc_GCV7_975_MONOMER | -
ammonia:ferricytochrome-c oxidoreductase | 6 H(+) + nitrite + 6 ferrocytochrome c <=> NH4(+) + 2 H2O + 6 ferricytochrome c | intracellular | 1.7.2.2 | EC042_4441 or EC042_3627 or EC042_3628 | -
Nitrite reductase (NAD(P)H) | 5 H(+) + nitrite + 3 NADPH <=> NH4(+) + 2 H2O + 3 NADP(+) | intracellular | 1.7.1.4 | EC042_3627 or EC042_3628 or EC042_4441 or MetaCyc_GCV7_3671_MONOMER or MetaCyc_GCV7_3672_MONOMER | -
nitrite:NADP+ oxidoreductase | H(+) + nitrate + NADPH <=> nitrite + H2O + NADP(+) | intracellular | 1.7.1.1, 1.7.1.2, 1.7.1.3 | EC042_1282 or EC042_1283 or EC042_1284 or EC042_1285 or EC042_1594 or EC042_1595 or EC042_1596 or EC042_1597 or EC042_2444 or EC042_2447 | -
nitrous-oxide:NADP+ oxidoreductase | H2O + NADP(+) + dinitrogen oxide <=> H(+) + 2 nitric oxide + NADPH | intracellular | 1.7.1.14, 1.7.2.5 | MetaCyc_GCV7_2944_MONOMER | -
nitrite:acceptor oxidoreductase | nitrite + H2O + an oxidized electron acceptor <=> nitrate + AH2 | intracellular | 1.7.99.4 | EC042_1282 or EC042_1283 or EC042_1284 or EC042_1285 or EC042_1594 or EC042_1595 or EC042_1596 or EC042_1597 or EC042_2444 or EC042_2447 or MetaCyc_GCV7_1292_MONOMER or MetaCyc_GCV7_1293_MONOMER or MetaCyc_GCV7_1294_MONOMER or MetaCyc_GCV7_1291_MONOMER or MetaCyc_GCV7_1609_MONOMER or MetaCyc_GCV7_1610_MONOMER or MetaCyc_GCV7_1611_MONOMER or MetaCyc_GCV7_1612_MONOMER or MetaCyc_GCV7_2474_MONOMER | -
nitrite:ferredoxin oxidoreductase | nitrite + 2 oxidized ferredoxin + H2O <=> 2 reduced ferredoxin + nitrate | intracellular | 1.7.7.2 | EC042_1282 or EC042_1283 or EC042_1284 or EC042_1285 or EC042_1594 or EC042_1595 or EC042_1596 or EC042_1597 or EC042_2444 or EC042_2447 | -
reduced ferredoxin:dinitrogen oxidoreductase (ATP-hydrolysing) | 8 H(+) + 8 reduced ferredoxin + 16 H2O + 16 ATP + dinitrogen <=> 2 NH4(+) + 8 oxidized ferredoxin + 16 ADP + 16 phosphate + H2 | intracellular | 1.18.6.1 | EC042_0712 | -
Ammonia:ferredoxin oxidoreductase | 7 H(+) + nitrite + 6 reduced ferredoxin <=> NH4(+) + 6 oxidized ferredoxin + 2 H2O | intracellular | 1.7.7.1 | EC042_3627 or EC042_3628 or EC042_4441 | -
Reduced flavodoxin:dinitrogen oxidoreductase (ATP-hydrolysing) | H2O + ATP + 6 a reduced flavodoxin + dinitrogen <=> 2 NH4(+) + 6 an oxidized flavodoxin + ADP + phosphate | intracellular | 1.19.6.1 | EC042_0712 | -
Carbon-dioxide:ammonia ligase (ADP-forming,carbamate-phosphorylating) | 3 H(+) + carbamoyl phosphate(2-) + 2 ADP + phosphate <=> CO(2) + NH4(+) + H2O + 2 ATP | intracellular | 6.3.4.16 | EC042_0358 or EC042_0564 or EC042_3085 | -
carbonate hydro-lyase (carbon-dioxide-forming) | H(+) + bicarbonate <=> CO(2) + H2O | intracellular | 1.6.5.4, 4.2.1.1 | EC042_0125 or EC042_0376 or MetaCyc_GCV7_124_MONOMER or MetaCyc_GCV7_383_MONOMER | -
Cyanate C-N-lyase | H(+) + CO(2) + carbamate <=> H(+) + isocyanic acid + bicarbonate | intracellular | 4.2.1.104 | EC042_0377 | -
carbamate hydro-lyase | 2 H(+) + carbamate <=> CO(2) + NH4(+) | intracellular | 3.5.1.110, 4.2.1.104 | - | -
ATP:carbamate phosphotransferase | ATP + carbamate <=> carbamoyl phosphate(2-) + ADP | intracellular | 2.7.2.2, 6.3.4.16 | EC042_0358 or EC042_0564 or EC042_3085 | -

Genes: EC042_3502, EC042_3503, EC042_1926, EC042_0702, MetaCyc_GCV7_3541_MONOMER, MetaCyc_GCV7_3540_MONOMER, MetaCyc_GCV7_1939_MONOMER, EC042_4243, EC042_0524, EC042_1657, MetaCyc_GCV7_4305_MONOMER, EC042_1282, EC042_1283, EC042_1284, EC042_1285, EC042_1594, EC042_1595, EC042_1596, EC042_1597, EC042_2444, EC042_2447, MetaCyc_GCV7_1292_MONOMER, MetaCyc_GCV7_1293_MONOMER, MetaCyc_GCV7_1294_MONOMER, MetaCyc_GCV7_1291_MONOMER, MetaCyc_GCV7_1609_MONOMER, MetaCyc_GCV7_1610_MONOMER, MetaCyc_GCV7_1611_MONOMER, MetaCyc_GCV7_1612_MONOMER, MetaCyc_GCV7_2474_MONOMER, EC042_4441, EC042_3627, EC042_3628, MetaCyc_GCV7_3671_MONOMER, MetaCyc_GCV7_3672_MONOMER, EC042_0125, EC042_0376, MetaCyc_GCV7_124_MONOMER, MetaCyc_GCV7_383_MONOMER, EC042_0377, EC042_0358, EC042_0564, EC042_3085, EC042_0712, MetaCyc_GCV7_2944_MONOMER, MetaCyc_GCV7_975_MONOMER

Subsystem: Nitrogen metabolism